One subsystem of ecModel_batch (SysBioChalmers/EnzymeConstrained_humanModels), a genome-scale metabolic model of Homo sapiens: 484 reactions (part 2 of 2).

reaction | equation | compartment | EC | gene rule | PMID
Metabolism (Formation/Degradation) of CysGluTrp | 2 H2O + Cystyl-Glutamyl-Tryptophan → cysteine + glutamate + tryptophan | cytosol | - | - | -
Metabolism (Formation/Degradation) of CysLeuThr (reversible) | cysteine + leucine + threonine → 2 H2O + Cystyl-Leucyl-Threonine | cytosol | - | - | -
Metabolism (Formation/Degradation) of CysLeuThr | 2 H2O + Cystyl-Leucyl-Threonine → cysteine + leucine + threonine | cytosol | - | - | -
Metabolism (Formation/Degradation) of HisCysCys (reversible) | 2 cysteine + histidine → 2 H2O + Histidyl-Cystyl-Cysteine | cytosol | - | - | -
Metabolism (Formation/Degradation) of HisCysCys | 2 H2O + Histidyl-Cystyl-Cysteine → 2 cysteine + histidine | cytosol | - | - | -
Metabolism (Formation/Degradation) of LysCysHis (reversible) | cysteine + histidine + lysine → 2 H2O + Lysyl-Cysteinyl-Histidine | cytosol | - | - | -
Metabolism (Formation/Degradation) of LysCysHis | 2 H2O + Lysyl-Cysteinyl-Histidine → cysteine + histidine + lysine | cytosol | - | - | -
Metabolism (Formation/Degradation) of ProCys (reversible) | cysteine + proline → H2O + Prolyl-Cysteine | cytosol | - | - | -
Metabolism (Formation/Degradation) of ProCys | H2O + Prolyl-Cysteine → cysteine + proline | cytosol | - | - | -
Metabolism (Formation/Degradation) of TyrCysGly (reversible) | cysteine + glycine + tyrosine → 2 H2O + Tyrosyl-Cysteinyl-Glycine | cytosol | - | - | -
Metabolism (Formation/Degradation) of TyrCysGly | 2 H2O + Tyrosyl-Cysteinyl-Glycine → cysteine + glycine + tyrosine | cytosol | - | - | -
Metabolism (Formation/Degradation) of TyrCysThr (reversible) | cysteine + threonine + tyrosine → 2 H2O + Tyrosyl-Cysteinyl-Threonine | cytosol | - | - | -
Metabolism (Formation/Degradation) of TyrCysThr | 2 H2O + Tyrosyl-Cysteinyl-Threonine → cysteine + threonine + tyrosine | cytosol | - | - | -
Metabolism (Formation/Degradation) of GluThr (reversible) | glutamate + threonine → H2O + Glutamyl-Threonine | cytosol | - | - | -
Metabolism (Formation/Degradation) of GluThr | H2O + Glutamyl-Threonine → glutamate + threonine | cytosol | - | - | -
Metabolism (Formation/Degradation) of GlnProGlu (reversible) | glutamate + glutamine + proline → 2 H2O + Glutaminyl-Prolyl-Glutamate | cytosol | - | - | -
Metabolism (Formation/Degradation) of GlnProGlu | 2 H2O + Glutaminyl-Prolyl-Glutamate → glutamate + glutamine + proline | cytosol | - | - | -
Metabolism (Formation/Degradation) of GlnTrpGlu (reversible) | glutamate + glutamine + tryptophan → 2 H2O + Glutaminyl-Tryptophanyl-Glutamate | cytosol | - | - | -
Metabolism (Formation/Degradation) of GlnTrpGlu | 2 H2O + Glutaminyl-Tryptophanyl-Glutamate → glutamate + glutamine + tryptophan | cytosol | - | - | -
Metabolism (Formation/Degradation) of GluGlu (reversible) | 2 glutamate → H2O + Glutamyl-Glutamate | cytosol | - | - | -
Metabolism (Formation/Degradation) of GluGlu | H2O + Glutamyl-Glutamate → 2 glutamate | cytosol | - | - | -
Metabolism (Formation/Degradation) of GluIleLys (reversible) | glutamate + isoleucine + lysine → 2 H2O + Glutamyl-Isoleucyl-Lysine | cytosol | - | - | -
Metabolism (Formation/Degradation) of GluIleLys | 2 H2O + Glutamyl-Isoleucyl-Lysine → glutamate + isoleucine + lysine | cytosol | - | - | -
Metabolism (Formation/Degradation) of GluLeu (reversible) | glutamate + leucine → H2O + Glutamyl-Leucine | cytosol | - | - | -
Metabolism (Formation/Degradation) of GluLeu | H2O + Glutamyl-Leucine → glutamate + leucine | cytosol | - | - | -
Metabolism (Formation/Degradation) of GluMet (reversible) | glutamate + methionine → H2O + Glutamyl-Methionine | cytosol | - | - | -
Metabolism (Formation/Degradation) of GluMet | H2O + Glutamyl-Methionine → glutamate + methionine | cytosol | - | - | -
Metabolism (Formation/Degradation) of GluMetHis (reversible) | glutamate + histidine + methionine → 2 H2O + Glutamyl-Methioninyl-Histidine | cytosol | - | - | -
Metabolism (Formation/Degradation) of GluMetHis | 2 H2O + Glutamyl-Methioninyl-Histidine → glutamate + histidine + methionine | cytosol | - | - | -
Metabolism (Formation/Degradation) of GluThrLys (reversible) | glutamate + lysine + threonine → 2 H2O + Glutamyl-Threonyl-Lysine | cytosol | - | - | -
Metabolism (Formation/Degradation) of GluThrLys | 2 H2O + Glutamyl-Threonyl-Lysine → glutamate + lysine + threonine | cytosol | - | - | -
Metabolism (Formation/Degradation) of HisGlu (reversible) | glutamate + histidine → H2O + Histidyl-Glutamate | cytosol | - | - | -
Metabolism (Formation/Degradation) of HisGlu | H2O + Histidyl-Glutamate → glutamate + histidine | cytosol | - | - | -
Metabolism (Formation/Degradation) of HisGluGln (reversible) | glutamate + glutamine + histidine → 2 H2O + Histidyl-Glutamyl-Glutamine | cytosol | - | - | -
Metabolism (Formation/Degradation) of HisGluGln | 2 H2O + Histidyl-Glutamyl-Glutamine → glutamate + glutamine + histidine | cytosol | - | - | -
Metabolism (Formation/Degradation) of HisLysGlu (reversible) | glutamate + histidine + lysine → 2 H2O + Histidyl-Lysyl-Glutamate | cytosol | - | - | -
Metabolism (Formation/Degradation) of HisLysGlu | 2 H2O + Histidyl-Lysyl-Glutamate → glutamate + histidine + lysine | cytosol | - | - | -
Metabolism (Formation/Degradation) of IleGlnGlu (reversible) | glutamate + glutamine + isoleucine → 2 H2O + Isolecyl-Glutaminyl-Glutamate | cytosol | - | - | -
Metabolism (Formation/Degradation) of IleGlnGlu | 2 H2O + Isolecyl-Glutaminyl-Glutamate → glutamate + glutamine + isoleucine | cytosol | - | - | -
Metabolism (Formation/Degradation) of LysGluGlu (reversible) | 2 glutamate + lysine → 2 H2O + Lysyl-Glutamyl-Glutamate | cytosol | - | - | -
Metabolism (Formation/Degradation) of LysGluGlu | 2 H2O + Lysyl-Glutamyl-Glutamate → 2 glutamate + lysine | cytosol | - | - | -
Metabolism (Formation/Degradation) of ProGluLys (reversible) | glutamate + lysine + proline → 2 H2O + Prolyl-Glutamatsyl-Lysine | cytosol | - | - | -
Metabolism (Formation/Degradation) of ProGluLys | 2 H2O + Prolyl-Glutamatsyl-Lysine → glutamate + lysine + proline | cytosol | - | - | -
Metabolism (Formation/Degradation) of SerGlyGlu (reversible) | glutamate + glycine + serine → 2 H2O + Seryl-Glycyl-Glutamate | cytosol | - | - | -
Metabolism (Formation/Degradation) of SerGlyGlu | 2 H2O + Seryl-Glycyl-Glutamate → glutamate + glycine + serine | cytosol | - | - | -
Metabolism (Formation/Degradation) of ThrGlnGlu (reversible) | glutamate + glutamine + threonine → 2 H2O + Threonyl-Glutaminyl-Glutamate | cytosol | - | - | -
Metabolism (Formation/Degradation) of ThrGlnGlu | 2 H2O + Threonyl-Glutaminyl-Glutamate → glutamate + glutamine + threonine | cytosol | - | - | -
Metabolism (Formation/Degradation) of TrpGluGly (reversible) | glutamate + glycine + tryptophan → 2 H2O + Tryptophanyl-Glutamyl-Glycine | cytosol | - | - | -
Metabolism (Formation/Degradation) of TrpGluGly | 2 H2O + Tryptophanyl-Glutamyl-Glycine → glutamate + glycine + tryptophan | cytosol | - | - | -
Metabolism (Formation/Degradation) of TrpGluLeu (reversible) | glutamate + leucine + tryptophan → 2 H2O + Tryptophanyl-Glutamyl-Leucine | cytosol | - | - | -
Metabolism (Formation/Degradation) of TrpGluLeu | 2 H2O + Tryptophanyl-Glutamyl-Leucine → glutamate + leucine + tryptophan | cytosol | - | - | -
Metabolism (Formation/Degradation) of TrpGluPro (reversible) | glutamate + proline + tryptophan → 2 H2O + Tryptophanyl-Glutamyl-Proline | cytosol | - | - | -
Metabolism (Formation/Degradation) of TrpGluPro | 2 H2O + Tryptophanyl-Glutamyl-Proline → glutamate + proline + tryptophan | cytosol | - | - | -
Metabolism (Formation/Degradation) of TrpGlutyr (reversible) | glutamate + tryptophan + tyrosine → 2 H2O + Tryptophanyl-Glutamyl-Tyrosine | cytosol | - | - | -
Metabolism (Formation/Degradation) of TrpGlutyr | 2 H2O + Tryptophanyl-Glutamyl-Tyrosine → glutamate + tryptophan + tyrosine | cytosol | - | - | -
Metabolism (Formation/Degradation) of TrpThrGlu (reversible) | glutamate + threonine + tryptophan → 2 H2O + Tryptophanyl-Threonyl-Glutamate | cytosol | - | - | -
Metabolism (Formation/Degradation) of TrpThrGlu | 2 H2O + Tryptophanyl-Threonyl-Glutamate → glutamate + threonine + tryptophan | cytosol | - | - | -
Metabolism (Formation/Degradation) of TyrGlu (reversible) | glutamate + tyrosine → H2O + Tyrosyl-Glutamate | cytosol | - | - | -
Metabolism (Formation/Degradation) of TyrGlu | H2O + Tyrosyl-Glutamate → glutamate + tyrosine | cytosol | - | - | -
Metabolism (Formation/Degradation) of GlntyrLeu (reversible) | glutamine + leucine + tyrosine → 2 H2O + Glutaminyl-Tyrosyl-Leucine | cytosol | - | - | -
Metabolism (Formation/Degradation) of GlntyrLeu | 2 H2O + Glutaminyl-Tyrosyl-Leucine → glutamine + leucine + tyrosine | cytosol | - | - | -
Metabolism (Formation/Degradation) of GlnHisHis (reversible) | glutamine + 2 histidine → 2 H2O + Glutaminyl-Histidyl-Histidine | cytosol | - | - | -
Metabolism (Formation/Degradation) of GlnHisHis | 2 H2O + Glutaminyl-Histidyl-Histidine → glutamine + 2 histidine | cytosol | - | - | -
Metabolism (Formation/Degradation) of GlnHisLys (reversible) | glutamine + histidine + lysine → 2 H2O + Glutaminyl-Histidyl-Lysine | cytosol | - | - | -
Metabolism (Formation/Degradation) of GlnHisLys | 2 H2O + Glutaminyl-Histidyl-Lysine → glutamine + histidine + lysine | cytosol | - | - | -
Metabolism (Formation/Degradation) of GlnLysLys (reversible) | glutamine + 2 lysine → 2 H2O + Glutaminyl-Lysyl-Lysine | cytosol | - | - | -
Metabolism (Formation/Degradation) of GlnLysLys | 2 H2O + Glutaminyl-Lysyl-Lysine → glutamine + 2 lysine | cytosol | - | - | -
Metabolism (Formation/Degradation) of GlnLysTrp (reversible) | glutamine + lysine + tryptophan → 2 H2O + Glutaminyl-Lysyl-Tryptophan | cytosol | - | - | -
Metabolism (Formation/Degradation) of GlnLysTrp | 2 H2O + Glutaminyl-Lysyl-Tryptophan → glutamine + lysine + tryptophan | cytosol | - | - | -
Metabolism (Formation/Degradation) of HisMetGln (reversible) | glutamine + histidine + methionine → 2 H2O + Histidyl-Methionyl-Glutamine | cytosol | - | - | -
Metabolism (Formation/Degradation) of HisMetGln | 2 H2O + Histidyl-Methionyl-Glutamine → glutamine + histidine + methionine | cytosol | - | - | -
Metabolism (Formation/Degradation) of LysGlnPhe (reversible) | glutamine + lysine + phenylalanine → 2 H2O + Lysyl-Glutaminyl-Phenylalanine | cytosol | - | - | -
Metabolism (Formation/Degradation) of LysGlnPhe | 2 H2O + Lysyl-Glutaminyl-Phenylalanine → glutamine + lysine + phenylalanine | cytosol | - | - | -
Metabolism (Formation/Degradation) of MetGlntyr (reversible) | glutamine + methionine + tyrosine → 2 H2O + Methionyl-Glutaminyl-Tyrosine | cytosol | - | - | -
Metabolism (Formation/Degradation) of MetGlntyr | 2 H2O + Methionyl-Glutaminyl-Tyrosine → glutamine + methionine + tyrosine | cytosol | - | - | -
Metabolism (Formation/Degradation) of PheGlnPhe (reversible) | glutamine + 2 phenylalanine → 2 H2O + Phenylalanyl-Glutaminyl-Phenylalanine | cytosol | - | - | -
Metabolism (Formation/Degradation) of PheGlnPhe | 2 H2O + Phenylalanyl-Glutaminyl-Phenylalanine → glutamine + 2 phenylalanine | cytosol | - | - | -
Metabolism (Formation/Degradation) of PhetyrGln (reversible) | glutamine + phenylalanine + tyrosine → 2 H2O + Phenylalanyl-Tyrosinyl-Glutamine | cytosol | - | - | -
Metabolism (Formation/Degradation) of PhetyrGln | 2 H2O + Phenylalanyl-Tyrosinyl-Glutamine → glutamine + phenylalanine + tyrosine | cytosol | - | - | -
Metabolism (Formation/Degradation) of ProGlnPro (reversible) | glutamine + 2 proline → 2 H2O + Prolyl-Glutaminyl-Proline | cytosol | - | - | -
Metabolism (Formation/Degradation) of ProGlnPro | 2 H2O + Prolyl-Glutaminyl-Proline → glutamine + 2 proline | cytosol | - | - | -
Metabolism (Formation/Degradation) of ProValGln (reversible) | glutamine + proline + valine → 2 H2O + Prolyl-Valyl-Glutamine | cytosol | - | - | -
Metabolism (Formation/Degradation) of ProValGln | 2 H2O + Prolyl-Valyl-Glutamine → glutamine + proline + valine | cytosol | - | - | -
Metabolism (Formation/Degradation) of ThrGlntyr (reversible) | glutamine + threonine + tyrosine → 2 H2O + Threonyl-Glutaminyl-Tyrosine | cytosol | - | - | -
Metabolism (Formation/Degradation) of ThrGlntyr | 2 H2O + Threonyl-Glutaminyl-Tyrosine → glutamine + threonine + tyrosine | cytosol | - | - | -
Metabolism (Formation/Degradation) of TrpGlnGln (reversible) | 2 glutamine + tryptophan → 2 H2O + Tryptophanyl-Glutaminyl-Glutamine | cytosol | - | - | -
Metabolism (Formation/Degradation) of TrpGlnGln | 2 H2O + Tryptophanyl-Glutaminyl-Glutamine → 2 glutamine + tryptophan | cytosol | - | - | -
Metabolism (Formation/Degradation) of TrptyrGln (reversible) | glutamine + tryptophan + tyrosine → 2 H2O + Tryptophanyl-Tyrosyl-Glutamine | cytosol | - | - | -
Metabolism (Formation/Degradation) of TrptyrGln | 2 H2O + Tryptophanyl-Tyrosyl-Glutamine → glutamine + tryptophan + tyrosine | cytosol | - | - | -
Metabolism (Formation/Degradation) of TrpGlyLeu | tryptophan + Glycylleucine → H2O + Tryptophanyl-Glycyl-Leucine | cytosol | - | - | -
Metabolism (Formation/Degradation) of TrpGlyLeu (reversible) | H2O + Tryptophanyl-Glycyl-Leucine → tryptophan + Glycylleucine | cytosol | - | - | -
Metabolism (Formation/Degradation) of TrpGlyPhe | tryptophan + Glycyl-Phenylalanine → H2O + Tryptophanyl-Glycyl-Phenylalanine | cytosol | - | - | -
Metabolism (Formation/Degradation) of TrpGlyPhe (reversible) | H2O + Tryptophanyl-Glycyl-Phenylalanine → tryptophan + Glycyl-Phenylalanine | cytosol | - | - | -
Metabolism (Formation/Degradation) of TrpProGly | tryptophan + L-Prolinylglycine → H+ + H2O + Tryptophanyl-Prolyl-Glycine | cytosol | - | - | -
Metabolism (Formation/Degradation) of TrpProGly (reversible) | H+ + H2O + Tryptophanyl-Prolyl-Glycine → tryptophan + L-Prolinylglycine | cytosol | - | - | -
Metabolism (Formation/Degradation) of HisTrpHis (reversible) | 2 histidine + tryptophan → 2 H2O + Histidyl-Tryptophanyl-Histidine | cytosol | - | - | -
Metabolism (Formation/Degradation) of HisTrpHis | 2 H2O + Histidyl-Tryptophanyl-Histidine → 2 histidine + tryptophan | cytosol | - | - | -
Metabolism (Formation/Degradation) of GlyValHis (reversible) | glycine + histidine + valine → 2 H2O + Glycyl-Valyl-Histidine | cytosol | - | - | -
Metabolism (Formation/Degradation) of GlyValHis | 2 H2O + Glycyl-Valyl-Histidine → glycine + histidine + valine | cytosol | - | - | -
Metabolism (Formation/Degradation) of GlyLysPhe (reversible) | glycine + lysine + phenylalanine → 2 H2O + Glycyl-Lysyl-Phenylalanine | cytosol | - | - | -
Metabolism (Formation/Degradation) of GlyLysPhe | 2 H2O + Glycyl-Lysyl-Phenylalanine → glycine + lysine + phenylalanine | cytosol | - | - | -
Metabolism (Formation/Degradation) of GlytyrLys (reversible) | glycine + lysine + tyrosine → 2 H2O + Glycyl-Tyrosyl-Lysine | cytosol | - | - | -
Metabolism (Formation/Degradation) of GlytyrLys | 2 H2O + Glycyl-Tyrosyl-Lysine → glycine + lysine + tyrosine | cytosol | - | - | -
Metabolism (Formation/Degradation) of HisGlyLys (reversible) | glycine + histidine + lysine → 2 H2O + Histidyl-Lysyl-Lysine | cytosol | - | - | -
Metabolism (Formation/Degradation) of HisGlyLys | 2 H2O + Histidyl-Lysyl-Lysine → glycine + histidine + lysine | cytosol | - | - | -
Metabolism (Formation/Degradation) of TrpGlyVal (reversible) | glycine + tryptophan + valine → 2 H2O + Tryptophanyl-Glycyl-Valine | cytosol | - | - | -
Metabolism (Formation/Degradation) of TrpGlyVal | 2 H2O + Tryptophanyl-Glycyl-Valine → glycine + tryptophan + valine | cytosol | - | - | -
Metabolism (Formation/Degradation) of IleTrptyr (reversible) | isoleucine + tryptophan + tyrosine → 2 H2O + Isolecyl-Tryptophanyl-Tyrosine | cytosol | - | - | -
Metabolism (Formation/Degradation) of IleTrptyr | 2 H2O + Isolecyl-Tryptophanyl-Tyrosine → isoleucine + tryptophan + tyrosine | cytosol | - | - | -
Metabolism (Formation/Degradation) of HisLysIle (reversible) | histidine + isoleucine + lysine → 2 H2O + Histidyl-Lysyl-Isoleucine | cytosol | - | - | -
Metabolism (Formation/Degradation) of HisLysIle | 2 H2O + Histidyl-Lysyl-Isoleucine → histidine + isoleucine + lysine | cytosol | - | - | -
Metabolism (Formation/Degradation) of HisHisLys (reversible) | 2 histidine + lysine → 2 H2O + Histidyl-Histidyl-Lysine | cytosol | - | - | -
Metabolism (Formation/Degradation) of HisHisLys | 2 H2O + Histidyl-Histidyl-Lysine → 2 histidine + lysine | cytosol | - | - | -
Metabolism (Formation/Degradation) of HisLysThr (reversible) | histidine + lysine + threonine → 2 H2O + Histidyl-Lysyl-Threonine | cytosol | - | - | -
Metabolism (Formation/Degradation) of HisLysThr | 2 H2O + Histidyl-Lysyl-Threonine → histidine + lysine + threonine | cytosol | - | - | -
Metabolism (Formation/Degradation) of HisLysVal (reversible) | histidine + lysine + valine → 2 H2O + Histidyl-Lysyl-Valine | cytosol | - | - | -
Metabolism (Formation/Degradation) of HisLysVal | 2 H2O + Histidyl-Lysyl-Valine → histidine + lysine + valine | cytosol | - | - | -
Metabolism (Formation/Degradation) of HisMet (reversible) | histidine + methionine → H2O + Histidyl-Methionine | cytosol | - | - | -
Metabolism (Formation/Degradation) of HisMet | H2O + Histidyl-Methionine → histidine + methionine | cytosol | - | - | -
Metabolism (Formation/Degradation) of HisProLys (reversible) | histidine + lysine + proline → 2 H2O + Histidyl-Prolyl-Lysine | cytosol | - | - | -
Metabolism (Formation/Degradation) of HisProLys | 2 H2O + Histidyl-Prolyl-Lysine → histidine + lysine + proline | cytosol | - | - | -
Metabolism (Formation/Degradation) of MetHisLys (reversible) | histidine + lysine + methionine → 2 H2O + Methionyl-Histidyl-Lysine | cytosol | - | - | -
Metabolism (Formation/Degradation) of MetHisLys | 2 H2O + Methionyl-Histidyl-Lysine → histidine + lysine + methionine | cytosol | - | - | -
Metabolism (Formation/Degradation) of PheLeuHis (reversible) | histidine + leucine + phenylalanine → 2 H2O + Phenylalanyl-Leucyl-Histidine | cytosol | - | - | -
Metabolism (Formation/Degradation) of PheLeuHis | 2 H2O + Phenylalanyl-Leucyl-Histidine → histidine + leucine + phenylalanine | cytosol | - | - | -
Metabolism (Formation/Degradation) of ProHis (reversible) | histidine + proline → H2O + Prolyl-Histidine | cytosol | - | - | -
Metabolism (Formation/Degradation) of ProHis | H2O + Prolyl-Histidine → histidine + proline | cytosol | - | - | -
Metabolism (Formation/Degradation) of ProHistyr (reversible) | H+ + histidine + proline + tyrosine → 2 H2O + Prolyl-Histidyl-Tyrosine | cytosol | - | - | -
Metabolism (Formation/Degradation) of ProHistyr | 2 H2O + Prolyl-Histidyl-Tyrosine → H+ + histidine + proline + tyrosine | cytosol | - | - | -
Metabolism (Formation/Degradation) of SerLysHis (reversible) | histidine + lysine + serine → 2 H2O + Seryl-Lysyl-Histidine | cytosol | - | - | -
Metabolism (Formation/Degradation) of SerLysHis | 2 H2O + Seryl-Lysyl-Histidine → histidine + lysine + serine | cytosol | - | - | -
Metabolism (Formation/Degradation) of SerTrpHis (reversible) | histidine + serine + tryptophan → 2 H2O + Seryl-Tryptophanyl-Histidine | cytosol | - | - | -
Metabolism (Formation/Degradation) of SerTrpHis | 2 H2O + Seryl-Tryptophanyl-Histidine → histidine + serine + tryptophan | cytosol | - | - | -
Metabolism (Formation/Degradation) of ThrHisHis (reversible) | 2 histidine + threonine → 2 H2O + Threonyl-Histidinyl-Histidine | cytosol | - | - | -
Metabolism (Formation/Degradation) of ThrHisHis | 2 H2O + Threonyl-Histidinyl-Histidine → 2 histidine + threonine | cytosol | - | - | -
Metabolism (Formation/Degradation) of TrpHisMet (reversible) | histidine + methionine + tryptophan → 2 H2O + Tryptophanyl-Histidyl-Methionine | cytosol | - | - | -
Metabolism (Formation/Degradation) of TrpHisMet | 2 H2O + Tryptophanyl-Histidyl-Methionine → histidine + methionine + tryptophan | cytosol | - | - | -
Metabolism (Formation/Degradation) of MetMetIle (reversible) | isoleucine + 2 methionine → 2 H2O + Methionyl-Methionyl-Isoleucine | cytosol | - | - | -
Metabolism (Formation/Degradation) of MetMetIle | 2 H2O + Methionyl-Methionyl-Isoleucine → isoleucine + 2 methionine | cytosol | - | - | -
Metabolism (Formation/Degradation) of IleProLys (reversible) | isoleucine + lysine + proline → 2 H2O + Isolecyl-Prolyl-Lysine | cytosol | - | - | -
Metabolism (Formation/Degradation) of IleProLys | 2 H2O + Isolecyl-Prolyl-Lysine → isoleucine + lysine + proline | cytosol | - | - | -
Metabolism (Formation/Degradation) of LysPheIle (reversible) | isoleucine + lysine + phenylalanine → 2 H2O + Lysyl-Phenylalanyl-Isoleucine | cytosol | - | - | -
Metabolism (Formation/Degradation) of LysPheIle | 2 H2O + Lysyl-Phenylalanyl-Isoleucine → isoleucine + lysine + phenylalanine | cytosol | - | - | -
Metabolism (Formation/Degradation) of LystyrIle (reversible) | isoleucine + lysine + tyrosine → 2 H2O + Lysyl-Tyrosyl-Isoleucine | cytosol | - | - | -
Metabolism (Formation/Degradation) of LystyrIle | 2 H2O + Lysyl-Tyrosyl-Isoleucine → isoleucine + lysine + tyrosine | cytosol | - | - | -
Metabolism (Formation/Degradation) of TrpIleLys (reversible) | isoleucine + lysine + tryptophan → 2 H2O + Tryptophanyl-Isoleucyl-Lysine | cytosol | - | - | -
Metabolism (Formation/Degradation) of TrpIleLys | 2 H2O + Tryptophanyl-Isoleucyl-Lysine → isoleucine + lysine + tryptophan | cytosol | - | - | -
Metabolism (Formation/Degradation) of TrpIleTrp (reversible) | isoleucine + 2 tryptophan → 2 H2O + Tryptophanyl-Isoleucyl-Tryptophan | cytosol | - | - | -
Metabolism (Formation/Degradation) of TrpIleTrp | 2 H2O + Tryptophanyl-Isoleucyl-Tryptophan → isoleucine + 2 tryptophan | cytosol | - | - | -
Metabolism (Formation/Degradation) of TrpThrIle (reversible) | isoleucine + threonine + tryptophan → 2 H2O + Tryptophanyl-Threonyl-Isoleucine | cytosol | - | - | -
Metabolism (Formation/Degradation) of TrpThrIle | 2 H2O + Tryptophanyl-Threonyl-Isoleucine → isoleucine + threonine + tryptophan | cytosol | - | - | -
Metabolism (Formation/Degradation) of PhePheThr (reversible) | 2 phenylalanine + threonine → 2 H2O + Phenylalanyl-Phenylalaninyl-Threonine | cytosol | - | - | -
Metabolism (Formation/Degradation) of PhePheThr | 2 H2O + Phenylalanyl-Phenylalaninyl-Threonine → 2 phenylalanine + threonine | cytosol | - | - | -
Metabolism (Formation/Degradation) of LysValPhe (reversible) | lysine + phenylalanine + valine → 2 H2O + Lysyl-Valyl-Phenylalanine | cytosol | - | - | -
Metabolism (Formation/Degradation) of LysValPhe | 2 H2O + Lysyl-Valyl-Phenylalanine → lysine + phenylalanine + valine | cytosol | - | - | -
Metabolism (Formation/Degradation) of LysLysLys (reversible) | 3 lysine → 2 H2O + Lysyl-Lysyl-Lysine | cytosol | - | - | -
Metabolism (Formation/Degradation) of LysLysLys | 2 H2O + Lysyl-Lysyl-Lysine → 3 lysine | cytosol | - | - | -
Metabolism (Formation/Degradation) of LysValTrp (reversible) | lysine + tryptophan + valine → 2 H2O + Lysyl-Valyl-Tryptophan | cytosol | - | - | -
Metabolism (Formation/Degradation) of LysValTrp | 2 H2O + Lysyl-Valyl-Tryptophan → lysine + tryptophan + valine | cytosol | - | - | -
Metabolism (Formation/Degradation) of PheLysPro (reversible) | lysine + phenylalanine + proline → 2 H2O + Phenylalanyl-Lysyl-Proline | cytosol | - | - | -
Metabolism (Formation/Degradation) of PheLysPro | 2 H2O + Phenylalanyl-Lysyl-Proline → lysine + phenylalanine + proline | cytosol | - | - | -
Metabolism (Formation/Degradation) of PheThrLys (reversible) | lysine + phenylalanine + threonine → 2 H2O + Phenylalanyl-Threonyl-Lysine | cytosol | - | - | -
Metabolism (Formation/Degradation) of PheThrLys | 2 H2O + Phenylalanyl-Threonyl-Lysine → lysine + phenylalanine + threonine | cytosol | - | - | -
Metabolism (Formation/Degradation) of PhetyrLys (reversible) | lysine + phenylalanine + tyrosine → 2 H2O + Phenylalanyl-Tyrosinyl-Lysine | cytosol | - | - | -
Metabolism (Formation/Degradation) of PhetyrLys | 2 H2O + Phenylalanyl-Tyrosinyl-Lysine → lysine + phenylalanine + tyrosine | cytosol | - | - | -
Metabolism (Formation/Degradation) of ProLysPro (reversible) | lysine + 2 proline → 2 H2O + Prolyl-Lysyl-Proline | cytosol | - | - | -
Metabolism (Formation/Degradation) of ProLysPro | 2 H2O + Prolyl-Lysyl-Proline → lysine + 2 proline | cytosol | - | - | -
Metabolism (Formation/Degradation) of ProTrpLys (reversible) | lysine + proline + tryptophan → 2 H2O + Prolyl-Tryptophanyl-Lysine | cytosol | - | - | -
Metabolism (Formation/Degradation) of ProTrpLys | 2 H2O + Prolyl-Tryptophanyl-Lysine → lysine + proline + tryptophan | cytosol | - | - | -
Metabolism (Formation/Degradation) of SerPheLys (reversible) | lysine + phenylalanine + serine → 2 H2O + Seryl-Phenylalanyl-Lysine | cytosol | - | - | -
Metabolism (Formation/Degradation) of SerPheLys | 2 H2O + Seryl-Phenylalanyl-Lysine → lysine + phenylalanine + serine | cytosol | - | - | -
Metabolism (Formation/Degradation) of TrpLys (reversible) | lysine + tryptophan → H2O + Tryptophanyl-Lysine | cytosol | - | - | -
Metabolism (Formation/Degradation) of TrpLys | H2O + Tryptophanyl-Lysine → lysine + tryptophan | cytosol | - | - | -
Metabolism (Formation/Degradation) of ValLystyr (reversible) | lysine + tyrosine + valine → 2 H2O + Valyl-Lysyl-Tyrosine | cytosol | - | - | -
Metabolism (Formation/Degradation) of ValLystyr | 2 H2O + Valyl-Lysyl-Tyrosine → lysine + tyrosine + valine | cytosol | - | - | -
Metabolism (Formation/Degradation) of Leutyrtyr (reversible) | leucine + 2 tyrosine → 2 H2O + Leucyl-Tyrosyl-Tyrosine | cytosol | - | - | -
Metabolism (Formation/Degradation) of Leutyrtyr | 2 H2O + Leucyl-Tyrosyl-Tyrosine → leucine + 2 tyrosine | cytosol | - | - | -
Metabolism (Formation/Degradation) of LeuLeuTrp (reversible) | 2 leucine + tryptophan → 2 H2O + Leucyl-Leucyl-Tryptophan | cytosol | - | - | -
Metabolism (Formation/Degradation) of LeuLeuTrp | 2 H2O + Leucyl-Leucyl-Tryptophan → 2 leucine + tryptophan | cytosol | - | - | -
Metabolism (Formation/Degradation) of LeuPro (reversible) | leucine + proline → H2O + Leucyl-Proline | cytosol | - | - | -
Metabolism (Formation/Degradation) of LeuPro | H2O + Leucyl-Proline → leucine + proline | cytosol | - | - | -
Metabolism (Formation/Degradation) of LeuSerTrp (reversible) | leucine + serine + tryptophan → 2 H2O + Leucyl-Seryl-Tryptophan | cytosol | - | - | -
Metabolism (Formation/Degradation) of LeuSerTrp | 2 H2O + Leucyl-Seryl-Tryptophan → leucine + serine + tryptophan | cytosol | - | - | -
Metabolism (Formation/Degradation) of LeuTrp (reversible) | leucine + tryptophan → H2O + Leucyl-Tryptophan | cytosol | - | - | -
Metabolism (Formation/Degradation) of LeuTrp | H2O + Leucyl-Tryptophan → leucine + tryptophan | cytosol | - | - | -
Metabolism (Formation/Degradation) of LeuVal (reversible) | leucine + valine → H2O + Leucyl-Valine | cytosol | - | - | -
Metabolism (Formation/Degradation) of LeuVal | H2O + Leucyl-Valine → leucine + valine | cytosol | - | - | -
Metabolism (Formation/Degradation) of PheLeu (reversible) | leucine + phenylalanine → H2O + Phenylalanyl-Leucine | cytosol | - | - | -
Metabolism (Formation/Degradation) of PheLeu | H2O + Phenylalanyl-Leucine → leucine + phenylalanine | cytosol | - | - | -
Metabolism (Formation/Degradation) of PheTrpLeu (reversible) | leucine + phenylalanine + tryptophan → 2 H2O + Phenylalanyl-Tryptophanyl-Leucine | cytosol | - | - | -
Metabolism (Formation/Degradation) of PheTrpLeu | 2 H2O + Phenylalanyl-Tryptophanyl-Leucine → leucine + phenylalanine + tryptophan | cytosol | - | - | -
Metabolism (Formation/Degradation) of TrpLeuVal (reversible) | leucine + tryptophan + valine → 2 H2O + Tryptophanyl-Leucyl-Valine | cytosol | - | - | -
Metabolism (Formation/Degradation) of TrpLeuVal | 2 H2O + Tryptophanyl-Leucyl-Valine → leucine + tryptophan + valine | cytosol | - | - | -
Metabolism (Formation/Degradation) of TrpProLeu (reversible) | leucine + proline + tryptophan → 2 H2O + Tryptophanyl-Prolyl-Leucine | cytosol | - | - | -
Metabolism (Formation/Degradation) of TrpProLeu | 2 H2O + Tryptophanyl-Prolyl-Leucine → leucine + proline + tryptophan | cytosol | - | - | -
Metabolism (Formation/Degradation) of ValLeuPhe (reversible) | leucine + phenylalanine + valine → 2 H2O + Valyl-Leucyl-Phenylalanine | cytosol | - | - | -
Metabolism (Formation/Degradation) of ValLeuPhe | 2 H2O + Valyl-Leucyl-Phenylalanine → leucine + phenylalanine + valine | cytosol | - | - | -
Metabolism (Formation/Degradation) of MetTrpPhe (reversible) | methionine + phenylalanine + tryptophan → 2 H2O + Methionyl-Tryptophanyl-Phenylalanine | cytosol | - | - | -
Metabolism (Formation/Degradation) of MetTrpPhe | 2 H2O + Methionyl-Tryptophanyl-Phenylalanine → methionine + phenylalanine + tryptophan | cytosol | - | - | -
Metabolism (Formation/Degradation) of ThrtyrMet (reversible) | methionine + threonine + tyrosine → 2 H2O + Threonyl-Tyrosyl-Methionine | cytosol | - | - | -
Metabolism (Formation/Degradation) of ThrtyrMet | 2 H2O + Threonyl-Tyrosyl-Methionine → methionine + threonine + tyrosine | cytosol | - | - | -
Metabolism (Formation/Degradation) of TrpMetVal (reversible) | methionine + tryptophan + valine → 2 H2O + Tryptophanyl-Methionyl-Valine | cytosol | - | - | -
Metabolism (Formation/Degradation) of TrpMetVal | 2 H2O + Tryptophanyl-Methionyl-Valine → methionine + tryptophan + valine | cytosol | - | - | -
Metabolism (Formation/Degradation) of TyrValMet (reversible) | methionine + tyrosine + valine → 2 H2O + Tyrosyl-Valyl-Methionine | cytosol | - | - | -
Metabolism (Formation/Degradation) of TyrValMet | 2 H2O + Tyrosyl-Valyl-Methionine → methionine + tyrosine + valine | cytosol | - | - | -
Metabolism (Formation/Degradation) of Phetyr (reversible) | phenylalanine + tyrosine → H2O + Phenylalanyl-Tyrosine | cytosol | - | - | -
Metabolism (Formation/Degradation) of Phetyr | H2O + Phenylalanyl-Tyrosine → phenylalanine + tyrosine | cytosol | - | - | -
Metabolism (Formation/Degradation) of PhePhe (reversible) | 2 phenylalanine → H2O + Phenylalanyl-Phenylalanine | cytosol | - | - | -
Metabolism (Formation/Degradation) of PhePhe | H2O + Phenylalanyl-Phenylalanine → 2 phenylalanine | cytosol | - | - | -
Metabolism (Formation/Degradation) of PheSerTrp (reversible) | phenylalanine + serine + tryptophan → 2 H2O + Phenylalanyl-Seryl-Tryptophan | cytosol | - | - | -
Metabolism (Formation/Degradation) of PheSerTrp | 2 H2O + Phenylalanyl-Seryl-Tryptophan → phenylalanine + serine + tryptophan | cytosol | - | - | -
Metabolism (Formation/Degradation) of ProPhe (reversible) | phenylalanine + proline → H2O + Prolyl-Phenylalanine | cytosol | - | - | -
Metabolism (Formation/Degradation) of ProPhe | H2O + Prolyl-Phenylalanine → phenylalanine + proline | cytosol | - | - | -
Metabolism (Formation/Degradation) of TrpPhe (reversible) | phenylalanine + tryptophan → H2O + Tryptophanyl-Phenylalanine | cytosol | - | - | -
Metabolism (Formation/Degradation) of TrpPhe | H2O + Tryptophanyl-Phenylalanine → phenylalanine + tryptophan | cytosol | - | - | -
Metabolism (Formation/Degradation) of TyrPhetyr (reversible) | phenylalanine + 2 tyrosine → 2 H2O + Tyrosyl-Phenylalanyl-Tyrosine | cytosol | - | - | -
Metabolism (Formation/Degradation) of TyrPhetyr | 2 H2O + Tyrosyl-Phenylalanyl-Tyrosine → phenylalanine + 2 tyrosine | cytosol | - | - | -
Metabolism (Formation/Degradation) of TyrTrpPhe (reversible) | phenylalanine + tryptophan + tyrosine → 2 H2O + Tyrosyl-Tryptophanyl-Phenylalanine | cytosol | - | - | -
Metabolism (Formation/Degradation) of TyrTrpPhe | 2 H2O + Tyrosyl-Tryptophanyl-Phenylalanine → phenylalanine + tryptophan + tyrosine | cytosol | - | - | -
Metabolism (Formation/Degradation) of ValTrpPhe (reversible) | phenylalanine + tryptophan + valine → 2 H2O + Valyl-Tryptophanyl-Phenylalanine | cytosol | - | - | -
Metabolism (Formation/Degradation) of ValTrpPhe | 2 H2O + Valyl-Tryptophanyl-Phenylalanine → phenylalanine + tryptophan + valine | cytosol | - | - | -
Metabolism (Formation/Degradation) of ProTrpThr (reversible) | proline + threonine + tryptophan → 2 H2O + Prolyl-Tryptophanyl-Threonine | cytosol | - | - | -
Metabolism (Formation/Degradation) of ProTrpThr | 2 H2O + Prolyl-Tryptophanyl-Threonine → proline + threonine + tryptophan | cytosol | - | - | -
Metabolism (Formation/Degradation) of ProProPro (reversible) | 3 proline → 2 H2O + Prolyl-Prolyl-Proline | cytosol | - | - | -
Metabolism (Formation/Degradation) of ProProPro | 2 H2O + Prolyl-Prolyl-Proline → 3 proline | cytosol | - | - | -
Metabolism (Formation/Degradation) of TrpProVal (reversible) | proline + tryptophan + valine → 2 H2O + Tryptophanyl-Prolyl-Valine | cytosol | - | - | -
Metabolism (Formation/Degradation) of TrpProVal | 2 H2O + Tryptophanyl-Prolyl-Valine → proline + tryptophan + valine | cytosol | - | - | -
Metabolism (Formation/Degradation) of ValProTrp (reversible) | proline + tryptophan + valine → 2 H2O + Valyl-Prolyl-Tryptophan | cytosol | - | - | -
Metabolism (Formation/Degradation) of ValProTrp | 2 H2O + Valyl-Prolyl-Tryptophan → proline + tryptophan + valine | cytosol | - | - | -
Metabolism (Formation/Degradation) of TrpSertyr (reversible) | serine + tryptophan + tyrosine → 2 H2O + Tryptophanyl-Seryl-Tyrosine | cytosol | - | - | -
Metabolism (Formation/Degradation) of TrpSertyr | 2 H2O + Tryptophanyl-Seryl-Tyrosine → serine + tryptophan + tyrosine | cytosol | - | - | -
Metabolism (Formation/Degradation) of TrpThrtyr (reversible) | threonine + tryptophan + tyrosine → 2 H2O + Tryptophanyl-Threonyl-Tyrosine | cytosol | - | - | -
Metabolism (Formation/Degradation) of TrpThrtyr | 2 H2O + Tryptophanyl-Threonyl-Tyrosine → threonine + tryptophan + tyrosine | cytosol | - | - | -
Metabolism (Formation/Degradation) of TyrThr (reversible) | threonine + tyrosine → H2O + Tyrosyl-Threonine | cytosol | - | - | -
Metabolism (Formation/Degradation) of TyrThr | H2O + Tyrosyl-Threonine → threonine + tyrosine | cytosol | - | - | -
Metabolism (Formation/Degradation) of Trptyrtyr (reversible) | tryptophan + 2 tyrosine → 2 H2O + Tryptophanyl-Tyrosyl-Tyrosine | cytosol | - | - | -
Metabolism (Formation/Degradation) of Trptyrtyr | 2 H2O + Tryptophanyl-Tyrosyl-Tyrosine → tryptophan + 2 tyrosine | cytosol | - | - | -
Metabolism (Formation/Degradation) of ValTrpVal (reversible) | tryptophan + 2 valine → 2 H2O + Valyl-Tryptophanyl-Valine | cytosol | - | - | -
Metabolism (Formation/Degradation) of ValTrpVal | 2 H2O + Valyl-Tryptophanyl-Valine → tryptophan + 2 valine | cytosol | - | - | -
Metabolism (Formation/Degradation) of ValVal (reversible) | 2 valine → H2O + Valyl-Valine | cytosol | - | - | -
Metabolism (Formation/Degradation) of ValVal | H2O + Valyl-Valine → 2 valine | cytosol | - | - | -
Metabolism (Formation/Degradation) of Tyrtyr (reversible) | 2 tyrosine → H2O + Tyrosyl-Tyrosine | cytosol | - | - | -
Metabolism (Formation/Degradation) of Tyrtyr | H2O + Tyrosyl-Tyrosine → 2 tyrosine | cytosol | - | - | -

Subsystem: Peptide metabolism